Phosphatidylcholine Biosynthesis PC(22:5(4Z,7Z,10Z,13Z,16Z)/18:1(11Z)) (SMP0150411, PW152080)

Organism: Bos taurus
Category: Metabolite Pathway / Metabolic
Propagated by homology from SMP0014917

Reactions among these elements
1. Ethanolamine + Adenosine triphosphate => O-Phosphoethanolamine + Adenosine diphosphate + Hydrogen Ion; catalysed by Choline/ethanolamine kinase
2. Cytidine triphosphate + O-Phosphoethanolamine => Pyrophosphate + CDP-ethanolamine; catalysed by Ethanolamine-phosphate cytidylyltransferase (PCYT2)
3. CDP-ethanolamine + DG(22:5(4Z,7Z,10Z,13Z,16Z)/18:1(11Z)/0:0) => Cytidine monophosphate + PE(22:5(4Z,7Z,10Z,13Z,16Z)/18:1(11Z)); catalysed by Choline/ethanolaminephosphotransferase
4. S-Adenosylmethionine + PE(22:5(4Z,7Z,10Z,13Z,16Z)/18:1(11Z)) => S-Adenosylhomocysteine + PE-NMe(22:5(4Z,7Z,10Z,13Z,16Z)/18:1(11Z)); catalysed by Phosphatidylethanolamine N-methyltransferase
5. PE-NMe(22:5(4Z,7Z,10Z,13Z,16Z)/18:1(11Z)) + S-Adenosylmethionine => PE-NMe2(22:5(4Z,7Z,10Z,13Z,16Z)/18:1(11Z)) + S-Adenosylhomocysteine; catalysed by Phosphatidylethanolamine N-methyltransferase
6. S-Adenosylmethionine + PE-NMe2(22:5(4Z,7Z,10Z,13Z,16Z)/18:1(11Z)) => S-Adenosylhomocysteine + PC(22:5(4Z,7Z,10Z,13Z,16Z)/18:1(11Z)); catalysed by Phosphatidylethanolamine N-methyltransferase
7. Choline + Adenosine triphosphate => Phosphorylcholine + Adenosine diphosphate; catalysed by Choline/ethanolamine kinase
8. Phosphorylcholine + Cytidine triphosphate + Hydrogen Ion => CDP-Choline + Pyrophosphate; catalysed by Choline-phosphate cytidylyltransferase (PCYT2)
9. CDP-Choline + DG(22:5(4Z,7Z,10Z,13Z,16Z)/18:1(11Z)/0:0) => Cytidine monophosphate + Hydrogen Ion + PC(22:5(4Z,7Z,10Z,13Z,16Z)/18:1(11Z)); catalysed by Choline/ethanolaminephosphotransferase
10. Phosphorylcholine => CDP-Choline; catalysed by Choline-phosphate cytidylyltransferase A (PCYT2)
11. PS(22:5(4Z,7Z,10Z,13Z,16Z)/18:1(11Z)) => PE(22:5(4Z,7Z,10Z,13Z,16Z)/18:1(11Z)) + Carbon dioxide; catalysed by Phosphatidylserine decarboxylase

Proteins
Ethanolamine-phosphate cytidylyltransferase (PCYT2, Q5EA75); Phosphatidylethanolamine N-methyltransferase (PEMT, Q7YRH6); Choline-phosphate cytidylyltransferase; Choline/ethanolamine kinase; Choline/EthanolaminePhosphoTransferase

Genes in the diagram
CHKA, CHPT1

Metabolites
Adenosine diphosphate; Adenosine triphosphate; Carbon dioxide; CDP-Choline; CDP-ethanolamine; Choline; Cytidine monophosphate; Cytidine triphosphate; DG(22:5(4Z,7Z,10Z,13Z,16Z)/18:1(11Z)/0:0); Ethanolamine; Hydrogen Ion; O-Phosphoethanolamine; PC(22:5(4Z,7Z,10Z,13Z,16Z)/18:1(11Z)); PE(22:5(4Z,7Z,10Z,13Z,16Z)/18:1(11Z)); PE-NMe(22:5(4Z,7Z,10Z,13Z,16Z)/18:1(11Z)); PE-NMe2(22:5(4Z,7Z,10Z,13Z,16Z)/18:1(11Z)); Phosphorylcholine; PS(22:5(4Z,7Z,10Z,13Z,16Z)/18:1(11Z)); Pyrophosphate; S-Adenosylhomocysteine; S-Adenosylmethionine

Summary
Phosphatidylcholines (PC) are a class of phospholipids that incorporate a phosphocholine headgroup into a diacylglycerol backbone. They are the most abundant phospholipid in eukaryotic cell membranes and has both structural and signalling roles. In eukaryotes, there exist two phosphatidylcholine biosynthesis pathways: the Kennedy pathway and the methylation pathway. The Kennedy pathway begins with the direct phosphorylation of free choline into phosphocholine followed by conversion into CDP-choline and subsequently phosphatidylcholine. It is the major synthesis route in animals. The methylation pathway involves the 3 successive methylations of phosphatidylethanolamine to form phosphatidylcholine. The first reaction of the Kennedy pathway involves the cytosol-localized enzyme choline/ethanolamine kinase catalyzing the conversion of choline into phosphocholine. Second, choline-phosphate cytidylyltransferase, localized to the endoplasmic reticulum membrane, catalyzes the conversion of phosphocholine to CDP-choline. Last, choline/ethanolaminephosphotransferase catalyzes phosphatidylcholine biosynthesis from CDP-choline. It requires either magnesium or manganese ions as cofactors. A parallel Kennedy pathway forms phosphatidylethanolamine from ethanolamine - the only difference being a different enzyme, ethanolamine-phosphate cytidylyltransferase, catalyzing the second step. Phosphatidylethanolamine is also synthesized from phosphatidylserine in the mitochondrial membrane by phosphatidylserine decarboxylase. Phosphatidylethanolamine funnels into the methylation pathway in which phosphatidylethanolamine N-methyltransferase (PEMT) then catalyzes three sequential N-methylation steps to convert phosphatidylethanolamine to phosphatidylcholine. PEMT uses S-adenosyl-L-methionine as a methyl donor.

References
PMID 16305752, PMID 19393038, PMID 6859873